# Cardiolipin Biosynthesis CL(16:1(9Z)/14:0/22:6(4Z,7Z,10Z,13Z,16Z,19Z)/18:1(9Z)) (SMP0209524)

Organism: Homo sapiens
Category: Metabolite Pathway / Metabolic

## Summary
Cardiolipin (CL) is an important component of the inner mitochondrial membrane where it constitutes about 20% of the total lipid composition. It is essential for the optimal function of numerous enzymes that are involved in mitochondrial energy metabolism (Wikipedia). Cardiolipin biosynthesis occurs mainly in the mitochondria, but there also exists an alternative synthesis route for CDP-diacylglycerol that takes place in the endoplasmic reticulum. This second route may supplement this pathway. All membrane-localized enzymes are coloured dark green in the image. First, dihydroxyacetone phosphate (or glycerone phosphate) from glycolysis is used by the cytosolic enzyme glycerol-3-phosphate dehydrogenase [NAD(+)] to synthesize sn-glycerol 3-phosphate. Second, the mitochondrial outer membrane enzyme glycerol-3-phosphate acyltransferase esterifies an acyl-group to the sn-1 position of sn-glycerol 3-phosphate to form 1-acyl-sn-glycerol 3-phosphate (lysophosphatidic acid or LPA). Third, the enzyme 1-acyl-sn-glycerol-3-phosphate acyltransferase converts LPA into phosphatidic acid (PA or 1,2-diacyl-sn-glycerol 3-phosphate) by esterifying an acyl-group to the sn-2 position of the glycerol backbone. PA is then transferred to the inner mitochondrial membrane to continue cardiolipin synthesis. Fourth, magnesium-dependent phosphatidate cytidylyltransferase catalyzes the conversion of PA into CDP-diacylglycerol. Fifth, CDP-diacylglycerol--glycerol-3-phosphate 3-phosphatidyltransferase synthesizes phosphatidylglycerophosphate (PGP). Sixth, phosphatidylglycerophosphatase and protein-tyrosine phosphatase dephosphorylates PGP to form phosphatidylglycerol (PG). Last, cardiolipin synthase catalyzes the synthesis of cardiolipin by transferring a phosphatidyl group from a second CDP-diacylglycerol to PG. It requires a divalent metal cation cofactor.

## Reactions among these elements
1. Dihydroxyacetone phosphate + NADH => Glycerol 3-phosphate + NAD; catalyst: Glycerol-3-phosphate dehydrogenase [NAD(+)], cytoplasmic (GPD1)

## Proteins
Glycerol-3-phosphate dehydrogenase [NAD(+)], cytoplasmic (GPD1, P21695); 1-Acyl-sn-glycerol-3-phosphate acyltransferase epsilon (AGPAT5, Q9NUQ2); Phosphatidate cytidylyltransferase 2 (CDS2, O95674); CDP-diacylglycerol--glycerol-3-phosphate 3-phosphatidyltransferase, mitochondrial (PGS1, Q32NB8); Phosphatidylglycerophosphatase and protein-tyrosine phosphatase 1 (PTPMT1, Q8WUK0); Cardiolipin synthase (CRLS1, Q9UJA2); Glycerol-3-phosphate acyltransferase

## Genes in the diagram
GPAM

## Metabolites
CDP-DG(16:1(9Z)/14:0); CDP-DG(22:6(4Z,7Z,10Z,13Z,16Z,19Z)/18:1(9Z)); Coenzyme A; Cytidine monophosphate; Cytidine triphosphate; Dihydroxyacetone phosphate; Glycerol 3-phosphate; Hydrogen Ion; LysoPA(16:1(9Z)/0:0); NAD; NADH; PA(16:1(9Z)/14:0); PG(16:0/16:0); PGP(16:1(9Z)/14:0); Phosphate; Pyrophosphate; Tetradecanoyl-CoA ; Water

## References
PMID 16678169, PMID 21173190, PMID 22409430, PMID 18238778, PMID 16460752, PMID 24549054, PMID 7772607, PMID 14702039, PMID 17974005